E_lenta (behzadk/ParaGEM): Carbohydrates and related molecules
Organism: an organism or community that the file does not name
3 reactions and 2 genes.
The model file names no subsystems; reactions are grouped by the subsystem or pathway that their identifiers have in BiGG, VMH, KEGG or MetaCyc, so a group may be only a fragment of its pathway.

1. Arabinose reductase, EC 1.1.1.2, 1.1.1.21
   L-Arabinose + H+ + Nicotinamide adenine dinucleotide phosphate - reduced <=> Nicotinamide adenine dinucleotide phosphate + L Arabinitol  (cytosol)
   Genes: ACV55665_1

2. Glyoxalate carboligase, EC 4.1.1.47
   2 Glyoxylate + H+ => CO2 + 2 Hydroxy 3 oxopropanoate  (cytosol)

3. 2 hydroxy 3 oxopropionate reductase  NAD, EC 1.1.1, 1.1.1.60
   (R)-Glycerate + Nicotinamide adenine dinucleotide <=> H+ + Nicotinamide adenine dinucleotide - reduced + 2 Hydroxy 3 oxopropanoate  (cytosol)
   Genes: ACV55121_1